Oxidative Phosphorylation in Escherichia coli str. K-12 substr. MG1655
Subsystem of eciML1515-isozyme (HanhanXioyoge/ECOMAP), a genome-scale metabolic model of Escherichia coli str. K-12 substr. MG1655. It holds 37 reactions and 50 genes.
The model file names no subsystems; reactions are grouped by the subsystem or pathway that their identifiers have in BiGG, VMH, KEGG or MetaCyc, so a group may be only a fragment of its pathway.

1. D-Carnitine-CoA Ligase
   ATP + CoA + D-Carnitine + 4.61832 prot_pool → ADP + D-carnitinyl-CoA + Phosphate  (cytosol)
   Genes: caiC

2. Carnitine-CoA racemase (reversible), EC 5.1.1
   D-carnitinyl-CoA + 0.00771594 prot_pool → L-Carnitinyl-CoA  (cytosol)
   Genes: caiD

3. Gamma-butyrobetainyl-CoA: carnitine CoA transferase (reversible), EC 2.8.3.21
   L-Carnitinyl-CoA + Gamma-butyrobetaine + 0.0148408 prot_pool → Gamma-butyrobetainyl-CoA + L-Carnitine  (cytosol)
   Genes: caiB

4. Gamma-butyrobetainyl-CoA: carnitine CoA transferase, EC 2.8.3.21
   Gamma-butyrobetainyl-CoA + L-Carnitine + 0.0148408 prot_pool → L-Carnitinyl-CoA + Gamma-butyrobetaine  (cytosol)
   Genes: caiB

5. Carnitine-CoA racemase, EC 5.1.1
   L-Carnitinyl-CoA + 0.00771594 prot_pool → D-carnitinyl-CoA  (cytosol)
   Genes: caiD

6. Crotonobetainyl-CoA: carnitine CoA transferase (reversible), EC 2.8.3.21
   L-Carnitinyl-CoA + Crotonobetaine + 0.0148408 prot_pool → L-Carnitine + Crotonobetainyl-CoA  (cytosol)
   Genes: caiB

7. Carnitine-CoA Ligase
   ATP + CoA + L-Carnitine + 4.61832 prot_pool → ADP + L-Carnitinyl-CoA + Phosphate  (cytosol)
   Genes: caiC

8. Carnityl-CoA dehydratse, EC 4.2.1.149
   L-Carnitinyl-CoA + 0.00771594 prot_pool → Crotonobetainyl-CoA + H2O  (cytosol)
   Genes: caiD

9. Crotonobetainyl-CoA: carnitine CoA transferase, EC 2.8.3.21
   L-Carnitine + Crotonobetainyl-CoA + 0.0148408 prot_pool → L-Carnitinyl-CoA + Crotonobetaine  (cytosol)
   Genes: caiB

10. Crotonobetaine-CoA Ligase
   ATP + CoA + Crotonobetaine + 2.96342 prot_pool → ADP + Crotonobetainyl-CoA + Phosphate  (cytosol)
   Genes: caiC

11. Carnityl-CoA dehydratse (reversible), EC 4.2.1.149
   Crotonobetainyl-CoA + H2O + 0.00771594 prot_pool → L-Carnitinyl-CoA  (cytosol)
   Genes: caiD

12. Cytochrome oxidase bo3 (ubiquinol-8: 4 protons) (periplasm)
   4 H+ [cytosol] + 0.5 O2 [cytosol] + Ubiquinol-8 [cytosol] + 1.8977 prot_pool [cytosol] → H2O [cytosol] + 4 H+ [periplasm] + Ubiquinone-8 [cytosol]
   Genes: cyoA and cyoB and cyoD and cyoC

13. Formate dehydrogenase (quinone-8) (periplasm)
   Formate [periplasm] + 2 H+ [cytosol] + Ubiquinone-8 [cytosol] → CO2 [periplasm] + H+ [periplasm] + Ubiquinol-8 [cytosol]
   Genes: (fdoH and fdoG and fdoI) or (fdnG and fdnI and fdnH)

14. D-lactate dehydrogenase
   D-Lactate + Ubiquinone-8 + 0.0659441 prot_pool → Pyruvate + Ubiquinol-8  (cytosol)
   Genes: dld

15. Pyruvate oxidase
   H2O + Pyruvate + Ubiquinone-8 + 0.0195077 prot_pool → Acetate + CO2 + Ubiquinol-8  (cytosol)
   Genes: poxB

16. NADH dehydrogenase (ubiquinone-8 & 3 protons) (periplasm), EC 1.6.5.3
   4 H+ [cytosol] + NADH [cytosol] + Ubiquinone-8 [cytosol] + 0.100077 prot_pool [cytosol] → 3 H+ [periplasm] + NAD+ [cytosol] + Ubiquinol-8 [cytosol]
   Genes: nuoK and nuoM and nuoF and nuoH and nuoL and nuoA and nuoN and nuoB and nuoG and nuoI and nuoC and nuoJ and nuoE

17. NADPH Quinone Reductase (Ubiquinone-8)
   H+ + NADPH + Ubiquinone-8 + 0.00814143 prot_pool → NADP+ + Ubiquinol-8  (cytosol)
   Genes: mdaB

18. NAD transhydrogenase, EC 1.6.1.3, 1.6.1.2, 1.6.1.1
   NAD+ + NADPH + 0.0551916 prot_pool → NADH + NADP+  (cytosol)
   Genes: sthA

19. Nitrite Reductase (NADH), EC 1.7.1.4, 1.7.1.15
   5 H+ + 3 NADH + Nitrite + 0.312812 prot_pool → 2 H2O + 3 NAD+ + Ammonium  (cytosol)
   Genes: nirD and nirB

20. Polyphosphate kinase
   ATP + Phosphate + 0.946704 prot_pool → ADP + Diphosphate  (cytosol)
   Genes: ppk

21. Polyphosphate kinase
   ATP + Diphosphate + 0.946704 prot_pool → ADP + Inorganic triphosphate  (cytosol)
   Genes: ppk

22. Quinol monooxygenase (Ubiquinol-8)
   2 O2 + Ubiquinol-8 + 2.51048 prot_pool → 2 H+ + 2 Superoxide anion + Ubiquinone-8  (cytosol)
   Genes: ygiN

23. Succinate dehydrogenase (irreversible)
   Ubiquinone-8 + Succinate + 0.196871 prot_pool → Fumarate + Ubiquinol-8  (cytosol)
   Genes: sdhC and sdhD and sdhA and sdhB

24. NAD(P) transhydrogenase (periplasm), EC 1.6.1.1
   2 H+ [periplasm] + NADH [cytosol] + NADP+ [cytosol] + 0.351374 prot_pool [cytosol] → 2 H+ [cytosol] + NAD+ [cytosol] + NADPH [cytosol]
   Genes: pntB and pntA

25. Cytochrome oxidase bd (menaquinol-8: 2 protons) (periplasm)
   2 H+ [cytosol] + Menaquinol 8 [cytosol] + 0.5 O2 [cytosol] + 7.33807 prot_pool [cytosol] → H2O [cytosol] + 2 H+ [periplasm] + Menaquinone 8 [cytosol]
   Genes: appC and appB

26. Formate Dehydrogenase (menaquinone-8) (periplasm)
   Formate [periplasm] + 2 H+ [cytosol] + Menaquinone 8 [cytosol] → CO2 [periplasm] + H+ [periplasm] + Menaquinol 8 [cytosol]
   Genes: (fdnG and fdnI and fdnH) or (fdoH and fdoG and fdoI)

27. Dimethyl sulfoxide reductase (Menaquinol 8) (periplasm)
   Dimethyl sulfoxide [periplasm] + Menaquinol 8 [cytosol] + 0.139158 prot_pool [cytosol] → Dimethyl sulfide [periplasm] + H2O [periplasm] + Menaquinone 8 [cytosol]
   Genes: torZ and torY

28. Glycerol-3-phosphate dehydrogenase (menaquinone-8)
   Glycerol 3-phosphate + Menaquinone 8 + 1.2381 prot_pool → Dihydroxyacetone phosphate + Menaquinol 8  (cytosol)
   Genes: glpC and glpB and glpA

29. Quinol monooxygenase (menaquinol 8)
   Menaquinol 8 + 2 O2 + 2.99444 prot_pool → 2 H+ + Menaquinone 8 + 2 Superoxide anion  (cytosol)
   Genes: ygiN

30. NADH dehydrogenase (menaquinone-8 & 3 protons) (periplasm), EC 1.6.5.3
   4 H+ [cytosol] + Menaquinone 8 [cytosol] + NADH [cytosol] + 0.100077 prot_pool [cytosol] → 3 H+ [periplasm] + Menaquinol 8 [cytosol] + NAD+ [cytosol]
   Genes: nuoK and nuoM and nuoF and nuoH and nuoL and nuoA and nuoN and nuoB and nuoG and nuoI and nuoC and nuoJ and nuoE

31. NADPH Quinone Reductase (Menaquinone-8)
   H+ + Menaquinone 8 + NADPH + 0.00814143 prot_pool → Menaquinol 8 + NADP+  (cytosol)
   Genes: mdaB

32. Dimethyl sulfoxide reductase (Demethylmenaquinol 8)
   2-Demethylmenaquinol 8 + Dimethyl sulfoxide + 0.0851619 prot_pool → 2-Demethylmenaquinone 8 + Dimethyl sulfide + H2O  (cytosol)
   Genes: dmsB and dmsC and dmsA

33. Glycerol-3-phosphate dehydrogenase (demethylmenaquinone-8), EC 1.1.99.5
   2-Demethylmenaquinone 8 + Glycerol 3-phosphate + 5.82032 prot_pool → 2-Demethylmenaquinol 8 + Dihydroxyacetone phosphate  (cytosol)
   Genes: glpC and glpB and glpA

34. Dimethyl sulfoxide reductase (Demethylmenaquinol 8) (periplasm)
   2-Demethylmenaquinol 8 [cytosol] + Dimethyl sulfoxide [periplasm] + 0.139158 prot_pool [cytosol] → 2-Demethylmenaquinone 8 [cytosol] + Dimethyl sulfide [periplasm] + H2O [periplasm]
   Genes: torZ and torY

35. NADH dehydrogenase (demethylmenaquinone-8 & 3 protons) (periplasm), EC 1.6.5.3
   2-Demethylmenaquinone 8 [cytosol] + 4 H+ [cytosol] + NADH [cytosol] + 0.100077 prot_pool [cytosol] → 2-Demethylmenaquinol 8 [cytosol] + 3 H+ [periplasm] + NAD+ [cytosol]
   Genes: nuoK and nuoM and nuoF and nuoH and nuoL and nuoA and nuoN and nuoB and nuoG and nuoI and nuoC and nuoJ and nuoE

36. Trimethylamine N-oxide reductase (demethylmenaquinol 8)
   2-Demethylmenaquinol 8 + H+ + Trimethylamine N-oxide + 0.0332719 prot_pool → 2-Demethylmenaquinone 8 + H2O + Trimethylamine  (cytosol)
   Genes: dmsB and dmsC and dmsA

37. NADPH Quinone Reductase (2-Demethylmenaquinone-8)
   2-Demethylmenaquinone 8 + H+ + NADPH + 0.00814143 prot_pool → 2-Demethylmenaquinol 8 + NADP+  (cytosol)
   Genes: mdaB

Genes: caiB, caiC, caiD, appC, appB, cyoA, cyoB, cyoD, cyoC, torZ, torY, dmsB, dmsC, dmsA, fdoH, fdoG, fdoI, fdnG, fdnI, fdnH, glpC, glpB, glpA, dld, nuoK, nuoM, nuoF, nuoH, nuoL, nuoA, nuoN, nuoB, nuoG, nuoI, nuoC, nuoJ, nuoE, mdaB, sthA, nirD, nirB, poxB, ppk, ygiN, sdhC, sdhD, sdhA, sdhB, pntB, pntA